# Glycolysis / Gluconeogenesis - Wolbachia endosymbiont of Listronotus oregonensis
KEGG pathway welo00010
Organism: Wolbachia endosymbiont of Listronotus oregonensis (Prokaryotes > Bacteria > Alphaproteobacteria > Wolbachia)
Derived from the reference map by orthology, which does not show that the pathway is active here.
Class: Metabolism > Carbohydrate metabolism

Glycolysis is the process of converting glucose into pyruvate and generating small amounts of ATP (energy) and NADH (reducing power). It is a central pathway that produces important precursor metabolites: six-carbon compounds of glucose-6P and fructose-6P and three-carbon compounds of glycerone-P, glyceraldehyde-3P, glycerate-3P, phosphoenolpyruvate, and pyruvate. Acetyl-CoA, another important precursor metabolite, is produced by oxidative decarboxylation of pyruvate. When the enzyme genes of this pathway are examined in completely sequenced genomes, the reaction steps of three-carbon compounds from glycerone-P to pyruvate form a conserved core module, which is found in almost all organisms and which sometimes contains operon structures in bacterial genomes. Gluconeogenesis is a synthesis pathway of glucose from noncarbohydrate precursors. It is essentially a reversal of glycolysis with minor variations of alternative paths.

Pyruvate oxidation, pyruvate => acetyl-CoA (module M00307, complete in this genome)
1. Pyruvate + Thiamin diphosphate => 2-(alpha-Hydroxyethyl)thiamine diphosphate. Pyruvate + Thiamin diphosphate <=> 2-(alpha-Hydroxyethyl)thiamine diphosphate + CO2 (R00014, EC 1.2.4.1). Catalysed by pyruvate dehydrogenase E1 component subunit alpha: pdhA (NMD99_06960); pyruvate dehydrogenase E1 component subunit beta: NMD99_03335.
2. 2-(alpha-Hydroxyethyl)thiamine diphosphate + Enzyme N6-(lipoyl)lysine <=> [Dihydrolipoyllysine-residue acetyltransferase] S-acetyldihydrolipoyllysine + Thiamin diphosphate (R03270, EC 1.2.4.1). Catalysed by pyruvate dehydrogenase E1 component subunit alpha: pdhA; pyruvate dehydrogenase E1 component subunit beta: NMD99_03335.
3. [Dihydrolipoyllysine-residue acetyltransferase] S-acetyldihydrolipoyllysine <=> Acetyl-CoA + Enzyme N6-(dihydrolipoyl)lysine. Acetyl-CoA + Enzyme N6-(dihydrolipoyl)lysine <=> CoA + [Dihydrolipoyllysine-residue acetyltransferase] S-acetyldihydrolipoyllysine (R02569, EC 2.3.1.12). Catalysed by pyruvate dehydrogenase E2 component (dihydrolipoyllysine-residue acetyltransferase): NMD99_04455.
* Alternative to steps 1-3: Pyruvate => Acetyl-CoA. Pyruvate + CoA + NAD+ <=> Acetyl-CoA + CO2 + NADH + H+ (R00209, EC 1.2.1.104). Catalysed by pyruvate dehydrogenase E1 component subunit alpha: pdhA; pyruvate dehydrogenase E1 component subunit beta: NMD99_03335; dihydrolipoyl dehydrogenase: lpdA (NMD99_00345), lpdA (NMD99_03030); pyruvate dehydrogenase E2 component (dihydrolipoyllysine-residue acetyltransferase): NMD99_04455.
4. Enzyme N6-(dihydrolipoyl)lysine <=> Enzyme N6-(lipoyl)lysine. Enzyme N6-(dihydrolipoyl)lysine + NAD+ <=> Enzyme N6-(lipoyl)lysine + NADH + H+ (R07618, EC 1.8.1.4). Catalysed by dihydrolipoyl dehydrogenase: lpdA.

Gluconeogenesis, oxaloacetate => fructose-6P (module M00003, partly present)
1. Oxaloacetate => Phosphoenolpyruvate. Reaction R00431 or R00726 or R00341. No gene is listed for this step.
2. Phosphoenolpyruvate <=> 2-Phospho-D-glycerate. 2-Phospho-D-glycerate <=> Phosphoenolpyruvate + H2O (R00658, EC 4.2.1.11). Catalysed by enolase 1/2/3: eno (NMD99_04005).
3. 2-Phospho-D-glycerate <=> 3-Phospho-D-glycerate (R01518, EC 5.4.2.12). Catalysed by 2,3-bisphosphoglycerate-independent phosphoglycerate mutase: gpmI (NMD99_07105).
4. 3-Phospho-D-glycerate <=> 3-Phospho-D-glyceroyl phosphate. ATP + 3-Phospho-D-glycerate <=> ADP + 3-Phospho-D-glyceroyl phosphate (R01512, EC 2.7.2.3). Catalysed by phosphoglycerate kinase: NMD99_06630.
5. 3-Phospho-D-glyceroyl phosphate <=> D-Glyceraldehyde 3-phosphate. D-Glyceraldehyde 3-phosphate + Orthophosphate + NAD+ <=> 3-Phospho-D-glyceroyl phosphate + NADH + H+ (R01061, EC 1.2.1.12). Catalysed by glyceraldehyde 3-phosphate dehydrogenase (phosphorylating): NMD99_02585.
6. D-Glyceraldehyde 3-phosphate <=> Glycerone phosphate (R01015, EC 5.3.1.1). Catalysed by triosephosphate isomerase (TIM): NMD99_00595.
7. Glycerone phosphate + D-Glyceraldehyde 3-phosphate <=> D-Fructose 1,6-bisphosphate. D-Fructose 1,6-bisphosphate <=> Glycerone phosphate + D-Glyceraldehyde 3-phosphate (R01068, EC 4.1.2.13). Catalysed by fructose-bisphosphate aldolase, class I: NMD99_06765.
8. D-Fructose 1,6-bisphosphate => D-Fructose 6-phosphate. Reaction R00762. No gene is listed for this step.

Further reactions
* Pyruvate <=> Phosphoenolpyruvate. ATP + Pyruvate + Orthophosphate <=> AMP + Phosphoenolpyruvate + Diphosphate (R00206, EC 2.7.9.1). Catalysed by pyruvate, orthophosphate dikinase: ppdK (NMD99_06915).

Modules complete in this genome
* Pyruvate oxidation, pyruvate => acetyl-CoA (M00307)
